Limonene and pinene degradation in Lentilactobacillus rapi DSM 19907 = JCM 15042
Subsystem of Lactobacillus rapi DSM 19907 = JCM 15042 (Tjmoutinho/Lactobacillus), a genome-scale metabolic model of Lentilactobacillus rapi DSM 19907 = JCM 15042. It holds 3 reactions and 2 genes.
The model file names no subsystems; reactions are grouped by the subsystem or pathway that their identifiers have in BiGG, VMH, KEGG or MetaCyc, so a group may be only a fragment of its pathway.

- H2O + NAD + trans-2-Methyl-5-isopropylhexa-2,5-dienal <=> NADH + 2 H+ + trans-2-Methyl-5-isopropylhexa-2,5-dienoic acid in the cytosol. trans-2-Methyl-5-isopropylhexa-2,5-dienal dehydrogenase (EC 1.2.1.-), encoded by 1423795_._5_._peg_._1132.
- H2O + NAD + cis-2-Methyl-5-isopropylhexa-2,5-dienal <=> NADH + 2 H+ + cis-2-Methyl-5-isopropylhexa-2,5-dienoic acid in the cytosol. cis-2-Methyl-5-isopropylhexa-2,5-dienal dehydrogenase (EC 1.2.1.-), encoded by 1423795_._5_._peg_._1132.
- H2O + 4-Isopropenyl-2-oxy-cyclohexanecarboxyl-CoA <=> H+ + 3-Isopropenylpimelyl-CoA in the cytosol. rxn04238 (EC 3.7.1.-), encoded by 1423795_._5_._peg_._652.